One subsystem of Marvinbryantia_formatexigens_I_52_DSM_14469 (opencobra/cobratoolbox), a genome-scale metabolic model of Marvinbryantia formatexigens: 4 reactions and 1 gene.

1. Glycochenodeoxycholate hydrolysis by bile salt hydrolase (EC 3.5.1.24)
   glycochenodeoxycholate + Water -> chenodeoxycholate + Glycine + proton  (extracellular space)
   Genes: 478749.5.peg.2764

2. Glycocholate hydrolysis by bile salt hydrolase (EC 3.5.1.24)
   glycocholate + Water -> Cholate + Glycine + proton  (extracellular space)
   Genes: 478749.5.peg.2764

3. Taurochenodeoxycholate hydrolysis by bile salt hydrolase (EC 3.5.1.24, EC 3.5.1.74)
   Water + taurochenodeoxycholate -> chenodeoxycholate + proton + Taurine  (extracellular space)
   Genes: 478749.5.peg.2764

4. Taurocholate hydrolysis by bile salt hydrolase (EC 3.5.1.24)
   Water + taurocholate -> Cholate + proton + Taurine  (extracellular space)
   Genes: 478749.5.peg.2764

Subsystem: Bile acid metabolism